Dipeptidases in Saccharomyces cerevisiae S288C
Subsystem of The Consensus Genome-Scale Metabolic Model of Yeast (hongzhonglu/digital_cell_course), a genome-scale metabolic model of Saccharomyces cerevisiae S288C. It holds 11 reactions and 1 gene.

1. Vacuolar aminopeptidase 1 (EC 3.4.11.22) (Aminopeptidase yscI) (Leucine aminopeptidase IV) (LAPIV) (Lysosomal aminopeptidase III) (Polypeptidase) (Vacuolar aminopeptidase I)
   H2O + Ala-Gly <-> L-alanine + L-glycine  (vacuole)
   Genes: APE1 [YKL103C]
   Note: added after new annotation (PR #142)

2. Vacuolar aminopeptidase 1 (EC 3.4.11.22) (Aminopeptidase yscI) (Leucine aminopeptidase IV) (LAPIV) (Lysosomal aminopeptidase III) (Polypeptidase) (Vacuolar aminopeptidase I)
   H2O + Ala-Leu <-> L-leucine + L-alanine  (vacuole)
   Genes: APE1 [YKL103C]
   Note: added after new annotation (PR #142)

3. dipeptidase, EC 3.4.13.18
   H2O + Gly-Met -> L-methionine + L-glycine  (vacuole)
   Note: added after the Biolog update (PR #149); rhea:37323;Gly-Met_N Source

4. dipeptidase, EC 3.4.13.18
   H2O + Ala-Asp -> L-aspartate + L-alanine  (vacuole)
   Note: added after the Biolog update (PR #149); rhea:37267;Ala-Asp_N Source

5. L-alanyl-gamma-L-glutamate peptidase, EC 3.4.13.18
   H2O + Ala-Glu -> L-glutamate + L-alanine  (vacuole)
   Note: added after the Biolog update (PR #149); rhea:29335;Ala-Glu_N Source

6. cytosol nonspecific dipeptidase, EC 3.4.13.18
   H2O + Ala-Gln -> L-glutamine + L-alanine  (vacuole)
   Note: added after the Biolog update (PR #149); rhea:37275;Ala-Gln_N Source

7. Cytosol non-specific dipeptidase, EC 3.4.13.18
   H2O + Ala-His -> L-histidine + L-alanine  (vacuole)
   Note: added after the Biolog update (PR #149); rhea:37283;Ala-His_N Source

8. Cytosol non-specific dipeptidase, EC 3.4.13.18
   H2O + Ala-Thr -> L-alanine + L-threonine  (vacuole)
   Note: added after the Biolog update (PR #149); rhea:37299;Ala-Thr_N Source

9. Cytosol non-specific dipeptidase, EC 3.4.13.18
   H2O + Gly-Asn -> L-asparagine + L-glycine  (vacuole)
   Note: added after the Biolog update (PR #149); rhea:37307;Gly-Asn_N Source

10. Cytosol non-specific dipeptidase, EC 3.4.13.18
   H2O + Gly-Gln -> L-glutamine + L-glycine  (vacuole)
   Note: added after the Biolog update (PR #149); rhea:37315;Gly-Gln_N Source

11. cytosol nonspecific dipeptidase, EC 3.4.13.18
   H2O + Gly-Glu -> L-glutamate + L-glycine  (vacuole)
   Note: added after the Biolog update (PR #149); rhea:36463;Gly-Glu_N Source